Pathway: Caprolactam degradation - Salmonella enterica subsp. enterica serovar Heidelberg B182
KEGG pathway shb00930
Organism: Salmonella enterica subsp. enterica serovar Heidelberg B182 (Prokaryotes > Bacteria > Enterobacteria > Salmonella)
Derived from the reference map by orthology, which does not show that the pathway is active here.
Class: Metabolism > Xenobiotics biodegradation and metabolism

## Reactions
  5-Carboxy-2-pentenoyl-CoA => (3S)-3-Hydroxyadipyl-CoA. 5-Carboxy-2-pentenoyl-CoA + H2O <=> (3S)-3-Hydroxyadipyl-CoA (R06942, EC 4.2.1.17). Catalysed by 3-hydroxyacyl-CoA dehydrogenase / enoyl-CoA hydratase / 3-hydroxybutyryl-CoA epimerase: SU5_02983; 3-hydroxyacyl-CoA dehydrogenase / enoyl-CoA hydratase / 3-hydroxybutyryl-CoA epimerase / enoyl-CoA isomerase: SU5_091.
  (3S)-3-Hydroxyadipyl-CoA => 3-Oxoadipyl-CoA. (3S)-3-Hydroxyadipyl-CoA + NAD+ <=> 3-Oxoadipyl-CoA + NADH + H+ (R06941, EC 1.1.1.35). Catalysed by 3-hydroxyacyl-CoA dehydrogenase / enoyl-CoA hydratase / 3-hydroxybutyryl-CoA epimerase: SU5_02983; 3-hydroxyacyl-CoA dehydrogenase / enoyl-CoA hydratase / 3-hydroxybutyryl-CoA epimerase / enoyl-CoA isomerase: SU5_091.
